GCA_010669225.1 (dienerlab/2026_strain_course): succinate to chytochrome c oxidase via cytochrome c6
Organism: an organism or community that the file does not name
7 reactions and 1 gene.

1. fumarate reductase, EC 1.3.5.1
   Fumarate + Menaquinol 8 → Succinate + Menaquinone 8  (cytosol)
   Genes: CP048627_1_1816

2. fumarate reductase complex (i.e. FRD, involved in anaerobic respiration, repressed in aerobic respiration), EC 1.3.5.1
   Succinate + Ubiquinone-8 → Fumarate + Ubiquinol-8  (cytosol)
   Genes: CP048627_1_1816

3. fumarate reductase, EC 1.3.5.1
   Fumarate + 2-Demethylmenaquinol 8 → Succinate + 2-Demethylmenaquinone 8  (cytosol)
   Genes: CP048627_1_1816

4. Succinic dehydrogenase, EC 1.3.5.1
   Succinate + Ubiquinone-6 → Fumarate + Ubiquinol-6  (cytosol)
   Genes: CP048627_1_1816

5. fumarate reductase, EC 1.3.5.1
   Fumarate + Menaquinol6 → Succinate + Menaquinone6  (cytosol)
   Genes: CP048627_1_1816

6. succinate dehydrogenase (menaquinol 7:0 proton), EC 1.3.5.1
   Fumarate [cytosol] + mql7 [extracellular space] ⇌ Succinate [cytosol] + Menaquinone 7 [extracellular space]
   Genes: CP048627_1_1816

7. succinate dehydrogenase (methylmenaquinol 7: 0proton), EC 1.3.5.1
   Fumarate [cytosol] + methymenaquinol 7 [extracellular space] → Succinate [cytosol] + methylmenaquinone 7 [extracellular space]
   Genes: CP048627_1_1816